Pentose phosphate pathway in Kineococcus radiotolerans SRS30216 = ATCC BAA-149
Subsystem of KBase model GCF_000017305.1, a genome-scale metabolic model of Kineococcus radiotolerans SRS30216 = ATCC BAA-149. It holds 15 reactions and 23 genes.
The model file names no subsystems; reactions are grouped by the subsystem or pathway that their identifiers have in BiGG, VMH, KEGG or MetaCyc, so a group may be only a fragment of its pathway.

reaction | equation | compartment | EC | gene rule | PMID
ATP:D-ribose 5-phosphotransferase | ATP + D-Ribose <-> ADP + H+ + ribose-5-phosphate | cytosol | 2.7.1.15 | KRAD_RS06195 | -
D-ribose-5-phosphate aldose-ketose-isomerase | ribose-5-phosphate <-> D-Ribulose5-phosphate | cytosol | 5.3.1.6 | KRAD_RS16335 and KRAD_RS12705 and KRAD_RS01475 | -
D-Ribulose-5-phosphate 3-epimerase | D-Ribulose5-phosphate <-> D-Xylulose5-phosphate | cytosol | 5.1.3.1 | KRAD_RS19140 | -
Sedoheptulose-7-phosphate:D-glyceraldehyde-3-phosphate glycolaldehyde transferase | Glyceraldehyde3-phosphate + Sedoheptulose7-phosphate <-> ribose-5-phosphate + D-Xylulose5-phosphate | cytosol | 2.2.1.1 | KRAD_RS19440 | -
ATP:D-ribose-5-phosphate diphosphotransferase | ATP + ribose-5-phosphate <-> AMP + H+ + PRPP | cytosol | 2.7.6.1 | KRAD_RS10355 and KRAD_RS05850 | -
ATP:2-dehydro-3-deoxy-D-gluconate 6-phosphotransferase | ATP + 2-keto-3-deoxygluconate <-> ADP + H+ + 2-Keto-3-deoxy-6-phosphogluconate | cytosol | 2.7.1.178, 2.7.1.45 | KRAD_RS00430 and KRAD_RS10170 | -
2-dehydro-3-deoxy-D-gluconate-6-phosphate D-glyceraldehyde-3-phosphate-lyase | 2-Keto-3-deoxy-6-phosphogluconate <-> Pyruvate + Glyceraldehyde3-phosphate | cytosol | 4.1.2.-, 4.1.2.14 | KRAD_RS10175 and KRAD_RS00425 | -
sedoheptulose-7-phosphate:D-glyceraldehyde-3-phosphate glyceronetransferase | Glyceraldehyde3-phosphate + Sedoheptulose7-phosphate <-> D-fructose-6-phosphate + D-Erythrose4-phosphate | cytosol | 2.2.1.2 | KRAD_RS19435 | -
2-deoxy-D-ribose-5-phosphate acetaldehyde-lyase (D-glyceraldehyde-3-phosphate-forming) | deoxyribose-5-phosphate <-> Acetaldehyde + Glyceraldehyde3-phosphate | cytosol | 4.1.2.4 | KRAD_RS13025 | -
Deoxyribokinase | ADP + H+ + deoxyribose-5-phosphate <-> ATP + Thyminose | cytosol | 2.7.1.15 | KRAD_RS06195 | -
beta-D-Glucose-6-phosphate:NADP+ 1-oxoreductase | NADP + beta-D-Glucose 6-phosphate <-> NADPH + H+ + 6-phospho-D-glucono-1-5-lactone | cytosol | 1.1.1.49 | KRAD_RS10520 and KRAD_RS19430 and KRAD_RS05100 | -
6-Phospho-D-glucono-1,5-lactone lactonohydrolase | H2O + 6-phospho-D-glucono-1-5-lactone -> H+ + 6-Phospho-D-gluconate | cytosol | 3.1.1.31 | KRAD_RS19420 | -
6-Phospho-D-gluconate:NADP+ 2-oxidoreductase (decarboxylating) | NADP + 6-Phospho-D-gluconate -> NADPH + CO2 + D-Ribulose5-phosphate | cytosol | 1.1.1.351, 1.1.1.44 | KRAD_RS03435 and KRAD_RS11180 | -
ATP:D-Gluconate 6-phosphotransferase | ATP + GLCN <-> ADP + H+ + 6-Phospho-D-gluconate | cytosol | 2.7.1.12 | KRAD_RS08140 and KRAD_RS14415 | -
D-Glucono-1,5-lactone lactonohydrolase | H2O + Gluconolactone -> H+ + GLCN | cytosol | 3.1.1.17 | KRAD_RS03600 | -

Genes: KRAD_RS10175, KRAD_RS00425, KRAD_RS16335, KRAD_RS12705, KRAD_RS01475, KRAD_RS06195, KRAD_RS00430, KRAD_RS10170, KRAD_RS19140, KRAD_RS19420, KRAD_RS19435, KRAD_RS13025, KRAD_RS10355, KRAD_RS05850, KRAD_RS03435, KRAD_RS11180, KRAD_RS19440, KRAD_RS08140, KRAD_RS14415, KRAD_RS10520, KRAD_RS19430, KRAD_RS05100, KRAD_RS03600